Inositol phosphate metabolism in Enterococcus faecium Aus0004
Subsystem of AGORA2 Enterococcus faecium Aus0004, a genome-scale metabolic model of Enterococcus faecium Aus0004, version 2.01. It holds 6 reactions and 7 genes.

reaction | equation | compartment | EC | gene rule | PMID
1-alpha-D-Galactosyl-myo-inositol galactohydrolase | Galactinol + H2O <-> D-Galactose + myo-inositol | cytosol | - | WP_002296810.1 or WP_002296814.1 | -
ATP:1D-Myo-Inositol-1, 3, 4, 6-Tetrakisphosphate 5-Phosphotransferase | ATP + myo-inositol 1,3,4,6-tetrakisphosphate(8-) -> ADP + H+ + myo-inositol 1,3,4,5,6-pentakisphosphate(10-) | cytosol | 2.7.1.140 | WP_002311314.1 or EFAU004_RS09790 or EFAU004_RS09755 | -
Myo-Inositol 1-Phosphatase | H2O + 1D-myo-inositol 1-phosphate(2-) -> myo-inositol + phosphate | cytosol | 3.1.3.25 | EFAU004_RS05395 | -
Myo-Inositol 3-Phosphatase | H2O + 1D-myo-inositol 3-phosphate(2-) -> myo-inositol + phosphate | cytosol | 3.1.3.25 | EFAU004_RS05395 | -
Myo-Inositol 4-Phosphatase | H2O + 1D-myo-inositol 4-phosphate(2-) -> myo-inositol + phosphate | cytosol | 3.1.3.25 | EFAU004_RS05395 | -
ATP:1-phosphatidyl-1D-myo-inositol-4-phosphate 5-phosphotransferase | ATP + 1-phosphatidyl-1D-myo-inositol 4-phosphate(3-) <-> ADP + H+ + phosphatidylinositol 4,5-bisphosphate | cytosol | - | E6A31_RS07445 [WP_002289138.1] | -